One subsystem of filtered-Reactions.tbl (DriesClose/Validation-PaRMMoSaHN), a genome-scale metabolic model of an organism or community that the file does not name: 3 reactions and 1 gene.

- 2 GSH + Insulin <=> Oxidized glutathione + Insulin dithiol in the cytosol. Glutathione:protein-disulfide oxidoreductase (EC 1.8.4.2), encoded by HFBJIN_08210.
- Oxidized glutathione + Protein dithiol <=> 2 GSH + Protein disulfide in the cytosol. Glutathione:protein-disulfide oxidoreductase (EC 1.8.4.2), encoded by HFBJIN_08210.
- 2 GSH + glutaredoxin (oxidized) <=> Oxidized glutathione + glutaredoxin (reduced) in the cytosol. glutaredoxin reductase (EC 1.8.4.2), encoded by HFBJIN_08210.

Subsystem: glutathione-glutaredoxin redox reactions